AGORA2 Staphylococcus epidermidis NIH05005: Lysine metabolism
Organism: Staphylococcus epidermidis NIH05005
12 reactions and 19 genes.

1. Lysine biosynthesis AAA pathway 2/AcetylCoA to Lysine (ACCOALYS2)
   N2-Acetyl-L-aminoadipyl-delta-phosphate + NADPH → N2-Acetyl-L-aminoadipate semialdehyde + NADP+ + phosphate  (cytosol)
   Genes: HMPREF9974_RS09445 or EQW00_RS07295
   MetaNetX MNXR22677

2. N2-(D-1-carboxylethyl)-L-lysine:NADP+ oxidoreductase (L-lysine-forming) (CELYSOR)
   H2O + Lysopine + NADP+ ⇌ H+ + L-lysine + NADPH + Pyruvate  (cytosol)
   Genes: HMPREF9974_RS09015 or proC

3. lysine decarboxylase (LYSDC), EC 4.1.1.18
   H+ + L-lysine → 1,5-Diaminopentane + CO2  (cytosol)
   Genes: HMPREF9974_RS01175
   MetaNetX MNXR3346

4. 4-hydroxy-tetrahydrodipicolinate synthase (4HTHDS)
   L-Aspartate 4-semialdehyde + Pyruvate ⇌ 4-hydroxy-tetrahydrodipicolinate + H2O + H+  (cytosol)
   Genes: 979220.3.457.peg

5. 4-hydroxy-tetrahydrodipicolinate reductase (4HTHDR)
   4-hydroxy-tetrahydrodipicolinate + H+ + NADH ⇌ H2O + NAD+ + 2,3,4,5-Tetrahydrodipicolinate  (cytosol)
   Genes: 979220.3.458.peg

6. L,L-diaminopimelate aminotransferase (irreversible) (26DAPLLATi)
   L-glutamate + H2O + H+ + 2,3,4,5-Tetrahydrodipicolinate → LL-2,6-Diaminoheptanedioate + 2-Oxoglutarate  (cytosol)
   Genes: 979220.3.459.peg

7. diaminopimelate epimerase (DAPE), EC 5.1.1.7
   LL-2,6-Diaminoheptanedioate ⇌ meso-2,6-Diaminoheptanedioate  (cytosol)
   Genes: HMPREF9974_RS09420 or cntK
   MetaNetX MNXR1432

8. diaminopimelate decarboxylase (DAPDC), EC 4.1.1.20
   meso-2,6-Diaminoheptanedioate + H+ → CO2 + L-lysine  (cytosol)
   Genes: 979220.3.1445.peg or 979220.3.711_21.peg or 979220.3.768_21.peg
   MetaNetX MNXR1430

9. Acetyl-L,L-diaminopimelate aminotransferase (ACEDIPIT), EC 2.6.1.-
   2-Oxoglutarate + N6-Acetyl-LL-2,6-diaminoheptanedioate ⇌ N Acetyl L 2 amino 6 oxopimelate + L-glutamate  (cytosol)
   Genes: 979220.3.395.peg or 979220.3.460.peg
   MetaNetX MNXR36038

10. D-2,6-Diaminohexanoic acid 5,6-aminomutase (DAHAM)
   D-lysine ⇌ 2,5-Diaminohexanoate  (cytosol)
   Genes: EQW00_RS04975 or hemL

11. N-acetyl-L,L-diaminopimelate deacetylase irreversible (DAPDAi)
   H2O + N6-Acetyl-LL-2,6-diaminoheptanedioate → LL-2,6-Diaminoheptanedioate + Acetate  (cytosol)
   Genes: 979220.3.461_18.peg

12. D-Lysine:2-oxocarboxylate aminotransferase (DLYSAT)
   2-Oxocarboxylate + D-lysine ⇌ 6-amino-2-oxohexanoic acid + D-Amino acid + H+  (cytosol)
   Genes: dat